Pathway: Fatty acid metabolism - Wolbachia endosymbiont of Dirofilaria (Dirofilaria) immitis
KEGG pathway wef01212
Organism: Wolbachia endosymbiont of Dirofilaria (Dirofilaria) immitis (Prokaryotes > Bacteria > Alphaproteobacteria > Wolbachia)
Projected from a reference pathway through KEGG orthologs, so not all of it need apply to this organism.
Class: Pathway map

Fatty acid biosynthesis, elongation (module M00083, complete in this genome)
Step 1: Acetyl-[acyl-carrier protein] + Malonyl-[acyl-carrier protein] => Acetoacetyl-[acp]. Acetyl-[acyl-carrier protein] + Malonyl-[acyl-carrier protein] <=> Acetoacetyl-[acp] + CO2 + Acyl-carrier protein (R04355, EC 2.3.1.179). Catalysed by 3-oxoacyl-[acyl-carrier-protein] synthase II: fabF (GOY12_00185).
Step 2: Acetoacetyl-[acp] => (3R)-3-Hydroxybutanoyl-[acyl-carrier protein]. (3R)-3-Hydroxybutanoyl-[acyl-carrier protein] + NADP+ <=> Acetoacetyl-[acp] + NADPH + H+ (R04533, EC 1.1.1.100). Catalysed by 3-oxoacyl-[acyl-carrier protein] reductase: fabG (GOY12_01785).
Step 3: (3R)-3-Hydroxybutanoyl-[acyl-carrier protein] => But-2-enoyl-[acyl-carrier protein]. (3R)-3-Hydroxybutanoyl-[acyl-carrier protein] <=> But-2-enoyl-[acyl-carrier protein] + H2O (R04428, EC 4.2.1.59). Catalysed by 3-hydroxyacyl-[acyl-carrier-protein] dehydratase: fabZ (GOY12_03385).
Step 4: But-2-enoyl-[acyl-carrier protein] => Butyryl-[acp]. Butyryl-[acp] + NAD+ <=> But-2-enoyl-[acyl-carrier protein] + NADH + H+ (R04429, EC 1.3.1.9). Catalysed by enoyl-[acyl-carrier protein] reductase I: GOY12_03000; enoyl-[acyl-carrier protein] reductase II: GOY12_03115. Alternatively: Butyryl-[acp] + NADP+ <=> But-2-enoyl-[acyl-carrier protein] + NADPH + H+ (R04430, EC 1.3.1.10). Catalysed by enoyl-[acyl-carrier protein] reductase I: GOY12_03000.
Step 5: Butyryl-[acp] + Malonyl-[acyl-carrier protein] => 3-Oxohexanoyl-[acp]. Butyryl-[acp] + Malonyl-[acyl-carrier protein] <=> 3-Oxohexanoyl-[acp] + CO2 + Acyl-carrier protein (R04952, EC 2.3.1.179). Catalysed by 3-oxoacyl-[acyl-carrier-protein] synthase II: fabF.
Step 6: 3-Oxohexanoyl-[acp] => (3R)-3-Hydroxyhexanoyl-[acyl-carrier protein]. (3R)-3-Hydroxyhexanoyl-[acyl-carrier protein] + NADP+ <=> 3-Oxohexanoyl-[acp] + NADPH + H+ (R04953, EC 1.1.1.100). Catalysed by 3-oxoacyl-[acyl-carrier protein] reductase: fabG.
Step 7: (3R)-3-Hydroxyhexanoyl-[acyl-carrier protein] => trans-Hex-2-enoyl-[acp]. (3R)-3-Hydroxyhexanoyl-[acyl-carrier protein] <=> trans-Hex-2-enoyl-[acp] + H2O (R04954, EC 4.2.1.59). Catalysed by 3-hydroxyacyl-[acyl-carrier-protein] dehydratase: fabZ.
Step 8: trans-Hex-2-enoyl-[acp] => Hexanoyl-[acp]. Hexanoyl-[acp] + NAD+ <=> trans-Hex-2-enoyl-[acp] + NADH + H+ (R04955, EC 1.3.1.9). Catalysed by enoyl-[acyl-carrier protein] reductase I: GOY12_03000; enoyl-[acyl-carrier protein] reductase II: GOY12_03115. Alternatively: Hexanoyl-[acp] + NADP+ <=> trans-Hex-2-enoyl-[acp] + NADPH + H+ (R04956, EC 1.3.1.10). Catalysed by enoyl-[acyl-carrier protein] reductase I: GOY12_03000.
Step 9: Hexanoyl-[acp] + Malonyl-[acyl-carrier protein] => 3-Oxooctanoyl-[acp]. Hexanoyl-[acp] + Malonyl-[acyl-carrier protein] <=> 3-Oxooctanoyl-[acp] + CO2 + Acyl-carrier protein (R04957, EC 2.3.1.179). Catalysed by 3-oxoacyl-[acyl-carrier-protein] synthase II: fabF.
Step 10: 3-Oxooctanoyl-[acp] => (3R)-3-Hydroxyoctanoyl-[acyl-carrier protein]. (3R)-3-Hydroxyoctanoyl-[acyl-carrier protein] + NADP+ <=> 3-Oxooctanoyl-[acp] + NADPH + H+ (R04536, EC 1.1.1.100). Catalysed by 3-oxoacyl-[acyl-carrier protein] reductase: fabG.
Step 11: (3R)-3-Hydroxyoctanoyl-[acyl-carrier protein] => trans-Oct-2-enoyl-[acp]. (3R)-3-Hydroxyoctanoyl-[acyl-carrier protein] <=> trans-Oct-2-enoyl-[acp] + H2O (R04537, EC 4.2.1.59). Catalysed by 3-hydroxyacyl-[acyl-carrier-protein] dehydratase: fabZ.
Step 12: trans-Oct-2-enoyl-[acp] => Octanoyl-[acp]. Octanoyl-[acp] + NAD+ <=> trans-Oct-2-enoyl-[acp] + NADH + H+ (R04958, EC 1.3.1.9). Catalysed by enoyl-[acyl-carrier protein] reductase I: GOY12_03000; enoyl-[acyl-carrier protein] reductase II: GOY12_03115. Alternatively: Octanoyl-[acp] + NADP+ <=> trans-Oct-2-enoyl-[acp] + NADPH + H+ (R04959, EC 1.3.1.10). Catalysed by enoyl-[acyl-carrier protein] reductase I: GOY12_03000.
Step 13: Octanoyl-[acp] + Malonyl-[acyl-carrier protein] => 3-Oxodecanoyl-[acp]. Octanoyl-[acp] + Malonyl-[acyl-carrier protein] <=> 3-Oxodecanoyl-[acp] + CO2 + Acyl-carrier protein (R04960, EC 2.3.1.179). Catalysed by 3-oxoacyl-[acyl-carrier-protein] synthase II: fabF.
Step 14: 3-Oxodecanoyl-[acp] => (3R)-3-Hydroxydecanoyl-[acyl-carrier protein]. (3R)-3-Hydroxydecanoyl-[acyl-carrier protein] + NADP+ <=> 3-Oxodecanoyl-[acp] + NADPH (R04534, EC 1.1.1.100). Catalysed by 3-oxoacyl-[acyl-carrier protein] reductase: fabG.
Step 15: (3R)-3-Hydroxydecanoyl-[acyl-carrier protein] => trans-Dec-2-enoyl-[acp]. (3R)-3-Hydroxydecanoyl-[acyl-carrier protein] <=> trans-Dec-2-enoyl-[acp] + H2O (R04535, EC 4.2.1.59). Catalysed by 3-hydroxyacyl-[acyl-carrier-protein] dehydratase: fabZ.
Step 16: trans-Dec-2-enoyl-[acp] => Decanoyl-[acp]. Decanoyl-[acp] + NAD+ <=> trans-Dec-2-enoyl-[acp] + NADH + H+ (R04961, EC 1.3.1.9). Catalysed by enoyl-[acyl-carrier protein] reductase I: GOY12_03000; enoyl-[acyl-carrier protein] reductase II: GOY12_03115. Alternatively: Decanoyl-[acp] + NADP+ <=> trans-Dec-2-enoyl-[acp] + NADPH + H+ (R04962, EC 1.3.1.10). Catalysed by enoyl-[acyl-carrier protein] reductase I: GOY12_03000.
Step 17: Decanoyl-[acp] + Malonyl-[acyl-carrier protein] => 3-Oxododecanoyl-[acp]. Decanoyl-[acp] + Malonyl-[acyl-carrier protein] <=> 3-Oxododecanoyl-[acp] + CO2 + Acyl-carrier protein (R04963, EC 2.3.1.179). Catalysed by 3-oxoacyl-[acyl-carrier-protein] synthase II: fabF.
Step 18: 3-Oxododecanoyl-[acp] => (3R)-3-Hydroxydodecanoyl-[acyl-carrier protein]. (3R)-3-Hydroxydodecanoyl-[acyl-carrier protein] + NADP+ <=> 3-Oxododecanoyl-[acp] + NADPH + H+ (R04964, EC 1.1.1.100). Catalysed by 3-oxoacyl-[acyl-carrier protein] reductase: fabG.
Step 19: (3R)-3-Hydroxydodecanoyl-[acyl-carrier protein] => trans-Dodec-2-enoyl-[acp]. (3R)-3-Hydroxydodecanoyl-[acyl-carrier protein] <=> trans-Dodec-2-enoyl-[acp] + H2O (R04965, EC 4.2.1.59). Catalysed by 3-hydroxyacyl-[acyl-carrier-protein] dehydratase: fabZ.
Step 20: trans-Dodec-2-enoyl-[acp] => Dodecanoyl-[acyl-carrier protein]. Dodecanoyl-[acyl-carrier protein] + NAD+ <=> trans-Dodec-2-enoyl-[acp] + NADH + H+ (R04724, EC 1.3.1.9). Catalysed by enoyl-[acyl-carrier protein] reductase I: GOY12_03000; enoyl-[acyl-carrier protein] reductase II: GOY12_03115. Alternatively: Dodecanoyl-[acyl-carrier protein] + NADP+ <=> trans-Dodec-2-enoyl-[acp] + NADPH + H+ (R04725, EC 1.3.1.10). Catalysed by enoyl-[acyl-carrier protein] reductase I: GOY12_03000.
Step 21: Dodecanoyl-[acyl-carrier protein] + Malonyl-[acyl-carrier protein] => 3-Oxotetradecanoyl-[acp]. Dodecanoyl-[acyl-carrier protein] + Malonyl-[acyl-carrier protein] <=> 3-Oxotetradecanoyl-[acp] + CO2 + Acyl-carrier protein (R04726, EC 2.3.1.179). Catalysed by 3-oxoacyl-[acyl-carrier-protein] synthase II: fabF.
Step 22: 3-Oxotetradecanoyl-[acp] => (3R)-3-Hydroxytetradecanoyl-[acyl-carrier protein]. (3R)-3-Hydroxytetradecanoyl-[acyl-carrier protein] + NADP+ <=> 3-Oxotetradecanoyl-[acp] + NADPH + H+ (R04566, EC 1.1.1.100). Catalysed by 3-oxoacyl-[acyl-carrier protein] reductase: fabG.
Step 23: (3R)-3-Hydroxytetradecanoyl-[acyl-carrier protein] => trans-Tetradec-2-enoyl-[acp]. (3R)-3-Hydroxytetradecanoyl-[acyl-carrier protein] <=> trans-Tetradec-2-enoyl-[acp] + H2O (R04568, EC 4.2.1.59). Catalysed by 3-hydroxyacyl-[acyl-carrier-protein] dehydratase: fabZ.
Step 24: trans-Tetradec-2-enoyl-[acp] => Tetradecanoyl-[acp]. Tetradecanoyl-[acp] + NAD+ <=> trans-Tetradec-2-enoyl-[acp] + NADH + H+ (R04966, EC 1.3.1.9). Catalysed by enoyl-[acyl-carrier protein] reductase I: GOY12_03000; enoyl-[acyl-carrier protein] reductase II: GOY12_03115. Alternatively: Tetradecanoyl-[acp] + NADP+ <=> trans-Tetradec-2-enoyl-[acp] + NADPH + H+ (R04967, EC 1.3.1.10). Catalysed by enoyl-[acyl-carrier protein] reductase I: GOY12_03000.
Step 25: Tetradecanoyl-[acp] + Malonyl-[acyl-carrier protein] => 3-Oxohexadecanoyl-[acp]. Tetradecanoyl-[acp] + Malonyl-[acyl-carrier protein] <=> 3-Oxohexadecanoyl-[acp] + CO2 + Acyl-carrier protein (R04968, EC 2.3.1.179). Catalysed by 3-oxoacyl-[acyl-carrier-protein] synthase II: fabF.
Step 26: 3-Oxohexadecanoyl-[acp] => (3R)-3-Hydroxypalmitoyl-[acyl-carrier protein]. (3R)-3-Hydroxypalmitoyl-[acyl-carrier protein] + NADP+ <=> 3-Oxohexadecanoyl-[acp] + NADPH + H+ (R04543, EC 1.1.1.100). Catalysed by 3-oxoacyl-[acyl-carrier protein] reductase: fabG.
Step 27: (3R)-3-Hydroxypalmitoyl-[acyl-carrier protein] => trans-Hexadec-2-enoyl-[acp]. (3R)-3-Hydroxypalmitoyl-[acyl-carrier protein] <=> trans-Hexadec-2-enoyl-[acp] + H2O (R04544, EC 4.2.1.59). Catalysed by 3-hydroxyacyl-[acyl-carrier-protein] dehydratase: fabZ.
Step 28: trans-Hexadec-2-enoyl-[acp] => Hexadecanoyl-[acp]. Hexadecanoyl-[acp] + NAD+ <=> trans-Hexadec-2-enoyl-[acp] + NADH + H+ (R04969, EC 1.3.1.9). Catalysed by enoyl-[acyl-carrier protein] reductase I: GOY12_03000; enoyl-[acyl-carrier protein] reductase II: GOY12_03115. Alternatively: Hexadecanoyl-[acp] + NADP+ <=> trans-Hexadec-2-enoyl-[acp] + NADPH + H+ (R04970, EC 1.3.1.10). Catalysed by enoyl-[acyl-carrier protein] reductase I: GOY12_03000.

Fatty acid biosynthesis, initiation (module M00082, partly present)
Step 1: Acetyl-CoA => Malonyl-CoA. Reaction R00742. No gene is listed for this step.
Step 2: Malonyl-CoA => Malonyl-[acyl-carrier protein]. Malonyl-CoA + Acyl-carrier protein <=> CoA + Malonyl-[acyl-carrier protein] (R01626, EC 2.3.1.39). Catalysed by [acyl-carrier-protein] S-malonyltransferase: fabD (GOY12_03560).
Step 3: From the substrate of step 1: Acetyl-CoA => Acetyl-[acyl-carrier protein]. Reaction R01624. No gene is listed for this step.
Step 4: Acetyl-[acyl-carrier protein] + Malonyl-[acyl-carrier protein] => Acetoacetyl-[acp]. Reaction R04355 (fabF), as in step 1 of module M00083.
- Alternative to steps 3-4: Acetyl-CoA + Malonyl-[acyl-carrier protein] => Acetoacetyl-[acp]. Acetyl-CoA + Malonyl-[acyl-carrier protein] <=> Acetoacetyl-[acp] + CoA + CO2 (R10707, EC 2.3.1.180). Catalysed by 3-oxoacyl-[acyl-carrier-protein] synthase III: fabH (GOY12_02545).

Further reactions
- Hexadecanoyl-[acp] => 3-Oxostearoyl-[acp]. Hexadecanoyl-[acp] + Malonyl-[acyl-carrier protein] <=> 3-Oxostearoyl-[acp] + Acyl-carrier protein + CO2 (R07762, EC 2.3.1.179). Catalysed by 3-oxoacyl-[acyl-carrier-protein] synthase II: fabF.
- 3-Oxostearoyl-[acp] => (3R)-3-Hydroxyoctadecanoyl-[acyl-carrier protein]. 3-Oxostearoyl-[acp] + NADPH + H+ <=> (3R)-3-Hydroxyoctadecanoyl-[acyl-carrier protein] + NADP+ (R07763, EC 1.1.1.100). Catalysed by 3-oxoacyl-[acyl-carrier protein] reductase: fabG.
- (3R)-3-Hydroxyoctadecanoyl-[acyl-carrier protein] => (2E)-Octadecenoyl-[acp]. (3R)-3-Hydroxyoctadecanoyl-[acyl-carrier protein] <=> (2E)-Octadecenoyl-[acp] + H2O (R07764, EC 2.3.1.-, 4.2.1.-). Catalysed by 3-hydroxyacyl-[acyl-carrier-protein] dehydratase: fabZ.
- (2E)-Octadecenoyl-[acp] => Octadecanoyl-[acyl-carrier protein]. (2E)-Octadecenoyl-[acp] + NADH + H+ <=> Octadecanoyl-[acyl-carrier protein] + NAD+ (R07765, EC 1.3.1.9). Catalysed by enoyl-[acyl-carrier protein] reductase I: GOY12_03000; enoyl-[acyl-carrier protein] reductase II: GOY12_03115.

Modules complete in this genome
- Fatty acid biosynthesis, elongation (M00083)
